Porphyrin and chlorophyll metabolism in Campylobacter hominis (strain ATCC BAA-381 / LMG 19568 / NCTC 13146 / CH001A)
Subsystem of Path2Models BMID000000141160, a genome-scale metabolic model of Campylobacter hominis (strain ATCC BAA-381 / LMG 19568 / NCTC 13146 / CH001A). It holds 12 reactions and 22 genes.
The model assigns no subsystems; reactions are grouped by the KEGG pathway of their KEGG reaction, so a group may be only a fragment of its pathway. Arrows are two-way because the pipeline did not curate directions.

reaction | equation | compartment | EC | gene rule | PMID
MNXR55401_i: protoheme ferro-lyase (protoporphyrin-forming) | 2 H(+) + heme b <=> Fe(2+) + Protoporphyrin | intracellular | 4.99.1.1 | CHAB381_0726 or CHAB381_0988 or MetaCyc_GHCX_992_MONOMER | -
MNXR56673_i: protoporphyrinogen-IX:oxygen oxidoreductase | 3 hydrogen peroxide + Protoporphyrin <=> protoporphyrinogen(2-) + 3 dioxygen | intracellular | 1.3.3.4 | - | -
MNXR1272_i: Coproporphyrinogen:oxygen oxidoreductase(decarboxylating) | 2 H(+) + dioxygen + coproporphyrinogen III(4-) <=> 2 CO(2) + 2 H2O + protoporphyrinogen(2-) | intracellular | 1.3.3.3 | CHAB381_0997 or CHAB381_1695 or MetaCyc_GHCX_48_MONOMER | -
MNXR1273_i: coproporphyrinogen-III:S-adenosyl-L-methionine oxidoreductase(decarboxylating) | 2 CO(2) + 2 5'-deoxyadenosine + protoporphyrinogen(2-) + 2 L-methionine zwitterion <=> 2 S-adenosyl-L-methionine + coproporphyrinogen III(4-) | intracellular | 1.3.99.22 | CHAB381_0997 or CHAB381_1695 or MetaCyc_GHCX_48_MONOMER or MetaCyc_GHCX_1001_MONOMER or MetaCyc_GHCX_1700_MONOMER | -
MNXR5288_i: Uroporphyrinogen-III carboxy-lyase | 4 H(+) + uroporphyrinogen III(8-) <=> 4 CO(2) + coproporphyrinogen III(4-) | intracellular | 4.1.1.37 | CHAB381_1268 or MetaCyc_GHCX_1272_MONOMER | -
MNXR5289_i: Uroporphyrinogen I carboxy-lyase | 4 H(+) + uroporphyrinogen I <=> 4 CO(2) + coproporphyrinogen I | intracellular | 4.1.1.37 | CHAB381_1268 or MetaCyc_GHCX_1272_MONOMER | -
MNXR5287_i: Hydroxymethylbilane hydro-lyase(cyclizing) | H2O + uroporphyrinogen III(8-) <=> preuroporphyrinogen(8-) | intracellular | 4.2.1.75 | CHAB381_1483 | -
MNXR2980_i: porphobilinogen:(4-[2-carboxyethyl]-3-[carboxymethyl]pyrrol-2-yl)methyltransferase (hydrolysing) | H2O + 4 porphobilinogen(1-) <=> 4 NH4(+) + preuroporphyrinogen(8-) | intracellular | 2.5.1.61, 4.2.1.24, 4.3.1.8 | CHAB381_0899 | -
MNXR4380_i: 5-aminolevulinate hydro-lyase (adding 5-aminolevulinate and cyclizing; porphobilinogen-forming) | H(+) + 2 H2O + porphobilinogen(1-) <=> 2 5-aminolevulinate | intracellular | 4.2.1.24 | CHAB381_1698 or MetaCyc_GHCX_1703_MONOMER | -
MNXR2422_i: (S)-4-Amino-5-oxopentanoate 4,5-aminomutase | 5-aminolevulinate <=> (S)-4-amino-5-oxopentanoic acid zwitterion | intracellular | 5.4.3.8 | CHAB381_1034 or MetaCyc_GHCX_1038_MONOMER | -
MNXR48203_i: L-glutamate-semialdehyde: NADP+ oxidoreductase(L-glutamyl-tRNA(Glu)-forming) | H(+) + NADPH + L-glutamyl-tRNA(Glu) <=> (S)-4-amino-5-oxopentanoic acid zwitterion + NADP(+) + tRNA(Glu) | intracellular | 1.2.1.70 | CHAB381_0896 or MetaCyc_GHCX_900_MONOMER | -
MNXR48752_i: L-glutamate:tRNA(Glu) ligase (AMP-forming) | ATP + L-glutamate + tRNA(Glu) <=> diphosphate(3-) + AMP + L-glutamyl-tRNA(Glu) | intracellular | 6.1.1.17, 6.1.1.24 | CHAB381_0111 or CHAB381_1380 or MetaCyc_GHCX_114_MONOMER or MetaCyc_GHCX_1384_MONOMER | -